guanine and guanosine salvage in an organism or community that the file does not name
Subsystem of GCA_003086375-draft (mjrimon/Sulfolobus-panGEM), a genome-scale metabolic model of an organism or community that the file does not name. It holds 18 reactions and 4 genes.

- Phosphate + Adenosine ⇌ Adenine + Ribose 1-phosphate in the cytosol. Adenosine:phosphate alpha-D-ribosyltransferase (EC 2.4.2.1), encoded by PVU70941.1.
- PRPP + Adenine → H+ + AMP + PPi in the cytosol. AMP:diphosphate phospho-D-ribosyltransferase (EC 2.4.2.8), encoded by PVU69178.1 or PVU70630.1.
- Phosphate + Deoxyadenosine ⇌ Adenine + deoxyribose-1-phosphate in the cytosol. Deoxyadenosine:orthophosphate ribosyltransferase (EC 2.4.2.1), encoded by PVU70941.1.
- Phosphate + Deoxyguanosine ⇌ Guanine + deoxyribose-1-phosphate in the cytosol. Deoxyguanosine:orthophosphate ribosyltransferase (EC 2.4.2.1), encoded by PVU70941.1.
- PRPP + Guanine → H+ + PPi + GMP in the cytosol. GMP:diphosphate 5-phospho-alpha-D-ribosyltransferase (EC 2.4.2.22), encoded by PVU69153.1 or PVU69178.1 or PVU70630.1.
- Phosphate + Guanosine ⇌ Ribose 1-phosphate + Guanine in the cytosol. guanosine:phosphate alpha-D-ribosyltransferase (EC 2.4.2.1), encoded by PVU70941.1.
- Phosphate + Inosine ⇌ Ribose 1-phosphate + HYXN in the cytosol. inosine:phosphate alpha-D-ribosyltransferase (EC 2.4.2.1), encoded by PVU70941.1.
- PRPP + HYXN → H+ + PPi + IMP in the cytosol. IMP:diphosphate phospho-D-ribosyltransferase (EC 2.4.2.8), encoded by PVU69178.1.
- Phosphate + Deoxyinosine ⇌ HYXN + deoxyribose-1-phosphate in the cytosol. Deoxyinosine:orthophosphate ribosyltransferase (EC 2.4.2.1), encoded by PVU70941.1.
- Phosphate + Deoxyuridine ⇌ Uracil + deoxyribose-1-phosphate in the cytosol. deoxyuridine:orthophosphate 2-deoxy-D-ribosyltransferase (EC 2.4.2.1), encoded by PVU70941.1.
- Phosphate + Nebularine ⇌ Ribose 1-phosphate + Purine in the cytosol. purine-nucleoside:phosphate ribosyltransferase (EC 2.4.2.1), encoded by PVU70941.1.
- Phosphate + N-Ribosylnicotinamide → H+ + Ribose 1-phosphate + Nicotinamide in the cytosol. N-Ribosylnicotinamide:orthophosphate ribosyltransferase (EC 2.4.2.1), encoded by PVU70941.1.
- Phosphate + Nicotinate D-ribonucleoside → H+ + Ribose 1-phosphate + Niacin in the cytosol. Nicotinate D-ribonucleoside:orthophosphate ribosyltransferase (EC 2.4.2.1), encoded by PVU70941.1.
- Phosphate + Xanthosine → Ribose 1-phosphate + XAN in the cytosol. Xanthosine:orthophosphate ribosyltransferase (EC 2.4.2.1), encoded by PVU70941.1.
- PRPP + XAN → H+ + PPi + XMP in the cytosol. XMP:pyrophosphate phosphoribosyltransferase (EC 2.4.2.22), encoded by PVU69153.1 or PVU69178.1.
- PRPP + Mercaptopurine ⇌ PPi + 6-Thioinosine 5'-monophosphate in the cytosol. 6-thioinosine 5'-monophosphate:diphosphate phospho-D-ribosyltransferase (EC 2.4.2.8), encoded by PVU69178.1.
- PRPP + 6-Methylmercaptopurine → PPi + 6-Methylthioinosine-5'-monophosphate in the cytosol. 6-methylthiopurine 5'-monophosphate ribonucleotide:diphosphate phospho-D-ribosyltransferase (EC 2.4.2.8), encoded by PVU69178.1.
- PRPP + Thioguanine ⇌ PPi + 6-Thioguanosine monophosphate in the cytosol. 6-thioguanosine monophosphate:diphosphate phospho-D-ribosyltransferase (EC 2.4.2.8), encoded by PVU69178.1.

Genes: PVU69178.1, PVU70630.1, PVU69153.1, PVU70941.1